unknown_taxon_SEED_model (freiburgermsu/CommScores): Reactions with no subsystem (part 4 of 4)
Organism: an organism or community that the file does not name
385 reactions and 583 genes.

287. trans-Octodec-2-enoyl-ACP hydro-lyase, EC 4.2.1.0
   3-Hydroxyoctodecanoyl-ACP ⇌ H2O + trans-Octodec-2-enoyl-ACP  (cytosol)
   Genes: PH_S13_assembly.RAST.CDS.2136 or PH_S13_assembly.RAST.CDS.2136_mRNA

288. trans-Octodec-2-enoyl-ACP:NAD+ oxidoreductase (A-specific), EC 1.3.1.0
   NADH + H+ + trans-Octodec-2-enoyl-ACP → NAD + Octodecanoyl-ACP  (cytosol)
   Genes: PH_S13_assembly.RAST.CDS.384 or PH_S13_assembly.RAST.CDS.384_mRNA

289. stearyl-ACP:[acyl-carrier-protein] transferase, EC 2.3.1.3
   CoA + H+ + Octodecanoyl-ACP → strcoa + ACP  (cytosol)
   Genes: unknown gene

290. isopentadecanoyl-lipoteichoic acid synthesis (n=24), linked, N-acetylglucosamine substituted, EC 2.7.8.-
   24 UDP-N-acetylglucosamine + Isopentadecanoyllipoteichoic acid (n=24), linked, unsubstituted ⇌ 24 UDP + Isopentadecanoyllipoteichoic acid (n=24), linked, N-acetyl-D-glucosamine  (cytosol)
   Genes: PH_S13_assembly.RAST.CDS.4880 or PH_S13_assembly.RAST.CDS.4880_mRNA

291. nitric oxide, NAD(P)H2:oxygen oxidoreductase, EC 1.14.12.17
   NADH + 2 O2 + 2 NO → NAD + H+ + 2 Nitrate  (cytosol)
   Genes: PH_S13_assembly.RAST.CDS.3863

292. anteisopentadecanoyl-Diacylglycerol kinase, EC 2.7.1.107
   ATP + 1,2-Dianteisopentadecanoyl-sn-glycerol ⇌ ADP + 1,2-dianteisopentadecanoyl-sn-glycerol 3-phosphate  (cytosol)
   Genes: PH_S13_assembly.RAST.CDS.2101 or PH_S13_assembly.RAST.CDS.2101_mRNA

293. anteisopentadecanoyl-phosphatidate cytidylyltransferase, EC 2.7.7.41
   CTP + 1,2-dianteisopentadecanoyl-sn-glycerol 3-phosphate → PPi + H+ + CDP-1,2-dianteisopentadecanoylglycerol  (cytosol)
   Genes: PH_S13_assembly.RAST.CDS.2142 or PH_S13_assembly.RAST.CDS.2142_mRNA or PH_S13_assembly.RAST.CDS.3128 or PH_S13_assembly.RAST.CDS.3128_mRNA

294. FMN-dependent monooxygenase (taurine), EC 1.14.14.5
   O2 + Taurine + FMNH2 → H2O + FMN + H+ + Sulfite + Aminoacetaldehyde  (cytosol)
   Genes: PH_S13_assembly.RAST.CDS.2543 or PH_S13_assembly.RAST.CDS.2543_mRNA or PH_S13_assembly.RAST.CDS.3323 or PH_S13_assembly.RAST.CDS.3323_mRNA or PH_S13_assembly.RAST.CDS.5331 or PH_S13_assembly.RAST.CDS.5331_mRNA

295. aldehyde dehydrogenase (aminoacetaldehyde, NAD)
   H2O + NAD + Aminoacetaldehyde → NADH + Glycine + 2 H+  (cytosol)
   Genes: PH_S13_assembly.RAST.CDS.1003 or PH_S13_assembly.RAST.CDS.109 or PH_S13_assembly.RAST.CDS.109_mRNA or PH_S13_assembly.RAST.CDS.1238 or PH_S13_assembly.RAST.CDS.1238_mRNA or PH_S13_assembly.RAST.CDS.222 or PH_S13_assembly.RAST.CDS.222_mRNA or PH_S13_assembly.RAST.CDS.2419 or PH_S13_assembly.RAST.CDS.2419_mRNA or PH_S13_assembly.RAST.CDS.2435 or PH_S13_assembly.RAST.CDS.2435_mRNA or PH_S13_assembly.RAST.CDS.2592 or PH_S13_assembly.RAST.CDS.2592_mRNA or PH_S13_assembly.RAST.CDS.2652 or PH_S13_assembly.RAST.CDS.2652_mRNA or PH_S13_assembly.RAST.CDS.2675 or PH_S13_assembly.RAST.CDS.2675_mRNA or PH_S13_assembly.RAST.CDS.2742 or PH_S13_assembly.RAST.CDS.2742_mRNA or PH_S13_assembly.RAST.CDS.2755 or PH_S13_assembly.RAST.CDS.312 or PH_S13_assembly.RAST.CDS.312_mRNA or PH_S13_assembly.RAST.CDS.3395 or PH_S13_assembly.RAST.CDS.3920 or PH_S13_assembly.RAST.CDS.3920_mRNA or PH_S13_assembly.RAST.CDS.3944 or PH_S13_assembly.RAST.CDS.3944_mRNA or PH_S13_assembly.RAST.CDS.4318 or PH_S13_assembly.RAST.CDS.4318_mRNA or PH_S13_assembly.RAST.CDS.4376 or PH_S13_assembly.RAST.CDS.4376_mRNA or PH_S13_assembly.RAST.CDS.5363 or PH_S13_assembly.RAST.CDS.5363_mRNA or PH_S13_assembly.RAST.CDS.6059 or PH_S13_assembly.RAST.CDS.6059_mRNA or PH_S13_assembly.RAST.CDS.6182 or PH_S13_assembly.RAST.CDS.6182_mRNA or PH_S13_assembly.RAST.CDS.717 or PH_S13_assembly.RAST.CDS.717_mRNA or PH_S13_assembly.RAST.CDS.738 or PH_S13_assembly.RAST.CDS.738_mRNA or PH_S13_assembly.RAST.CDS.846 or PH_S13_assembly.RAST.CDS.846_mRNA or PH_S13_assembly.RAST.CDS.878 or PH_S13_assembly.RAST.CDS.878_mRNA

296. 9-methyl-3-oxo-decanoyl-ACP:NADP+ oxidoreductase, EC 1.1.1.0
   NADPH + H+ + 9-methyl-3-oxo-decanoyl-ACP ⇌ NADP + 9-methyl-3-hydroxy-decanoyl-ACP  (cytosol)
   Genes: PH_S13_assembly.RAST.CDS.142 or PH_S13_assembly.RAST.CDS.142_mRNA

297. 9-methyl-3-hydroxy-decanoyl-ACP hydro-lyase, EC 4.2.1.0
   9-methyl-3-hydroxy-decanoyl-ACP ⇌ H2O + 9-methyl-trans-dec-2-enoyl-ACP  (cytosol)
   Genes: PH_S13_assembly.RAST.CDS.5571

298. 9-methyl-trans-dec-2-enoyl-ACP:NAD+ oxidoreductase (A-specific), EC 1.3.1.0
   NADH + H+ + 9-methyl-trans-dec-2-enoyl-ACP → NAD + 9-methyl-decanoyl-ACP  (cytosol)
   Genes: PH_S13_assembly.RAST.CDS.384 or PH_S13_assembly.RAST.CDS.384_mRNA

299. DNA synthesis
   0.516638 dATP + 0.516638 dGTP + 0.516638 dCTP + 0.516638 TTP → DNA + 2.06655 PPi  (cytosol)
   Genes: (PH_S13_assembly.RAST.CDS.5132 or PH_S13_assembly.RAST.CDS.5132_mRNA) and (PH_S13_assembly.RAST.CDS.5135 or PH_S13_assembly.RAST.CDS.5135_mRNA) and (PH_S13_assembly.RAST.CDS.6138 or PH_S13_assembly.RAST.CDS.6138_mRNA) and (PH_S13_assembly.RAST.CDS.6146 or PH_S13_assembly.RAST.CDS.6146_mRNA) and (PH_S13_assembly.RAST.CDS.3036 or PH_S13_assembly.RAST.CDS.3036_mRNA) and (PH_S13_assembly.RAST.CDS.4264 or PH_S13_assembly.RAST.CDS.4264_mRNA) and (PH_S13_assembly.RAST.CDS.4349 or PH_S13_assembly.RAST.CDS.4349_mRNA) and (PH_S13_assembly.RAST.CDS.4804 or PH_S13_assembly.RAST.CDS.4804_mRNA) and (PH_S13_assembly.RAST.CDS.4859 or PH_S13_assembly.RAST.CDS.4859_mRNA) and (PH_S13_assembly.RAST.CDS.2287 or PH_S13_assembly.RAST.CDS.2287_mRNA) and (PH_S13_assembly.RAST.CDS.6147 or PH_S13_assembly.RAST.CDS.6147_mRNA) and (PH_S13_assembly.RAST.CDS.395 or PH_S13_assembly.RAST.CDS.395_mRNA) and (PH_S13_assembly.RAST.CDS.1117 or PH_S13_assembly.RAST.CDS.1117_mRNA) and (PH_S13_assembly.RAST.CDS.2992 or PH_S13_assembly.RAST.CDS.2992_mRNA) and (PH_S13_assembly.RAST.CDS.1520 or PH_S13_assembly.RAST.CDS.1520_mRNA) and (PH_S13_assembly.RAST.CDS.5134 or PH_S13_assembly.RAST.CDS.5134_mRNA) and (PH_S13_assembly.RAST.CDS.2132 or PH_S13_assembly.RAST.CDS.2132_mRNA) and (PH_S13_assembly.RAST.CDS.2997 or PH_S13_assembly.RAST.CDS.2997_mRNA)

300. Lysophospholipase L2 (2-acylglycerophosphoethanolamine, n-C14:1), EC 3.1.1.5
   H2O + 2-Acyl-sn-glycero-3-phosphoethanolamine tetradec-7-enoyl → H+ + Glycerophosphoethanolamine + tetradecenoate  (cytosol)
   Genes: PH_S13_assembly.RAST.CDS.3347 or PH_S13_assembly.RAST.CDS.3347_mRNA or PH_S13_assembly.RAST.CDS.5737

301. FACOAL140(ISO), EC 6.2.1.3
   ATP + CoA + fa1 → PPi + AMP + fa1coa  (cytosol)
   Genes: PH_S13_assembly.RAST.CDS.1004 or PH_S13_assembly.RAST.CDS.1004_mRNA or PH_S13_assembly.RAST.CDS.1067 or PH_S13_assembly.RAST.CDS.1067_mRNA or PH_S13_assembly.RAST.CDS.2493 or PH_S13_assembly.RAST.CDS.2493_mRNA or PH_S13_assembly.RAST.CDS.2761 or PH_S13_assembly.RAST.CDS.2761_mRNA or PH_S13_assembly.RAST.CDS.5430 or PH_S13_assembly.RAST.CDS.5430_mRNA or PH_S13_assembly.RAST.CDS.5578 or PH_S13_assembly.RAST.CDS.5578_mRNA or PH_S13_assembly.RAST.CDS.5738 or PH_S13_assembly.RAST.CDS.5738_mRNA or PH_S13_assembly.RAST.CDS.5973 or PH_S13_assembly.RAST.CDS.5973_mRNA

302. murein D,D-endopeptidase (murein3px4p) (periplasm)
   H2O + two disacharide linked murein units, tripeptide crosslinked tetrapeptide (A2pm->D-ala) (middle of chain) ⇌ two linked disacharide tetrapeptide and tripeptide murein units (uncrosslinked, middle of chain)  (cytosol)
   Genes: PH_S13_assembly.RAST.CDS.1034 or PH_S13_assembly.RAST.CDS.1034_mRNA

303. malonate carboxy lyase biotin independentbiotin dependent, EC 4.1.1.88, 4.1.1.89
   H+ + Malonate → CO2 + Acetate  (cytosol)
   Genes: (PH_S13_assembly.RAST.CDS.3443 or PH_S13_assembly.RAST.CDS.3443_mRNA) and (PH_S13_assembly.RAST.CDS.3440 or PH_S13_assembly.RAST.CDS.3440_mRNA) and (PH_S13_assembly.RAST.CDS.3442 or PH_S13_assembly.RAST.CDS.3442_mRNA) and (PH_S13_assembly.RAST.CDS.3444 or PH_S13_assembly.RAST.CDS.3444_mRNA)

304. Glycolate oxidase
   Glycolate + Ubiquinone-8 → Glyoxalate + Ubiquinol-8  (cytosol)
   Genes: PH_S13_assembly.RAST.CDS.4 and PH_S13_assembly.RAST.CDS.2 and PH_S13_assembly.RAST.CDS.3

305. FMNH2-dependent monooxygenase (ethanesulfonate)
   O2 + FMNH2 + ethanesulfonate → H2O + FMN + H+ + Acetaldehyde + Sulfite  (cytosol)
   Genes: PH_S13_assembly.RAST.CDS.2543 or PH_S13_assembly.RAST.CDS.2543_mRNA or PH_S13_assembly.RAST.CDS.3323 or PH_S13_assembly.RAST.CDS.3323_mRNA or PH_S13_assembly.RAST.CDS.5331 or PH_S13_assembly.RAST.CDS.5331_mRNA

306. nitric oxide, NADPH2:oxygen oxidoreductase, EC 1.14.12.17
   NADPH + 2 O2 + 2 NO → NADP + H+ + 2 Nitrate  (cytosol)
   Genes: PH_S13_assembly.RAST.CDS.3863

307. 4-methyl-trans-pent-2-enoyl-ACP:NAD+ oxidoreductase (A-specific), EC 1.3.1.0
   NADH + H+ + 4-methyl-trans-pent-2-enoyl-ACP → NAD + 4-methyl-pentanoyl-ACP  (cytosol)
   Genes: PH_S13_assembly.RAST.CDS.384 or PH_S13_assembly.RAST.CDS.384_mRNA

308. 12-methyl-trans-tridec-2-enoyl-ACP:NAD+ oxidoreductase (A-specific), EC 1.3.1.0
   NADH + H+ + 12-methyl-trans-tridec-2-enoyl-ACP → NAD + 12-methyl-tridecanoyl-ACP  (cytosol)
   Genes: PH_S13_assembly.RAST.CDS.384 or PH_S13_assembly.RAST.CDS.384_mRNA

309. FACOAL170(ISO), EC 6.2.1.3
   ATP + CoA + fa11 → PPi + AMP + fa11coa  (cytosol)
   Genes: PH_S13_assembly.RAST.CDS.1004 or PH_S13_assembly.RAST.CDS.1004_mRNA or PH_S13_assembly.RAST.CDS.1067 or PH_S13_assembly.RAST.CDS.1067_mRNA or PH_S13_assembly.RAST.CDS.2493 or PH_S13_assembly.RAST.CDS.2493_mRNA or PH_S13_assembly.RAST.CDS.2761 or PH_S13_assembly.RAST.CDS.2761_mRNA or PH_S13_assembly.RAST.CDS.5430 or PH_S13_assembly.RAST.CDS.5430_mRNA or PH_S13_assembly.RAST.CDS.5578 or PH_S13_assembly.RAST.CDS.5578_mRNA or PH_S13_assembly.RAST.CDS.5738 or PH_S13_assembly.RAST.CDS.5738_mRNA or PH_S13_assembly.RAST.CDS.5973 or PH_S13_assembly.RAST.CDS.5973_mRNA

310. Lysophospholipase L1 (2-acylglycerophosphoethanolamine, n-C18:0) (periplasm), EC 3.1.1.5
   H2O + H+ + L-2-Lysophosphatidylethanolamine → Glycerophosphoethanolamine + ocdca  (cytosol)
   Genes: PH_S13_assembly.RAST.CDS.3347 or PH_S13_assembly.RAST.CDS.3347_mRNA or PH_S13_assembly.RAST.CDS.5737

311. stearoyl-lipoteichoic acid synthesis (n=24), linked, N-acetylglucosamine substituted, EC 2.7.8.-
   24 UDP-N-acetylglucosamine + Stearoyllipoteichoic acid (n=24), linked, unsubstituted ⇌ 24 UDP + Stearoyllipoteichoic acid (n=24), linked, N-acetyl-D-glucosamine  (cytosol)
   Genes: PH_S13_assembly.RAST.CDS.4880 or PH_S13_assembly.RAST.CDS.4880_mRNA

312. FACOAL150(ISO), EC 6.2.1.3
   ATP + CoA + fa3 → PPi + AMP + fa3coa  (cytosol)
   Genes: PH_S13_assembly.RAST.CDS.1004 or PH_S13_assembly.RAST.CDS.1004_mRNA or PH_S13_assembly.RAST.CDS.1067 or PH_S13_assembly.RAST.CDS.1067_mRNA or PH_S13_assembly.RAST.CDS.2493 or PH_S13_assembly.RAST.CDS.2493_mRNA or PH_S13_assembly.RAST.CDS.2761 or PH_S13_assembly.RAST.CDS.2761_mRNA or PH_S13_assembly.RAST.CDS.5430 or PH_S13_assembly.RAST.CDS.5430_mRNA or PH_S13_assembly.RAST.CDS.5578 or PH_S13_assembly.RAST.CDS.5578_mRNA or PH_S13_assembly.RAST.CDS.5738 or PH_S13_assembly.RAST.CDS.5738_mRNA or PH_S13_assembly.RAST.CDS.5973 or PH_S13_assembly.RAST.CDS.5973_mRNA

313. 3-Hydroxy-2-methylpropanoate:NAD+ oxidoreductase, EC 1.1.1.31
   NAD + 3-Hydroxyisobutyrate ⇌ NADH + H+ + 3-Oxo-2-methylpropanoate  (cytosol)
   Genes: PH_S13_assembly.RAST.CDS.3605 or PH_S13_assembly.RAST.CDS.3605_mRNA or PH_S13_assembly.RAST.CDS.6015 or PH_S13_assembly.RAST.CDS.6015_mRNA

314. 2-Methyl-3-oxopropanoate:NAD+ oxidoreductase (CoA-propanoylating), EC 1.2.1.27
   NAD + CoA + 3-Oxo-2-methylpropanoate ⇌ NADH + CO2 + Propionyl-CoA  (cytosol)
   Genes: PH_S13_assembly.RAST.CDS.3604 or PH_S13_assembly.RAST.CDS.3604_mRNA or PH_S13_assembly.RAST.CDS.6016 or PH_S13_assembly.RAST.CDS.6016_mRNA

315. Dihydrolipoamide:NAD+ oxidoreductase, EC 1.8.1.4
   NAD + Dihydrolipoamide ⇌ NADH + H+ + Lipoamide  (cytosol)
   Genes: (PH_S13_assembly.RAST.CDS.287 or PH_S13_assembly.RAST.CDS.287_mRNA) or (PH_S13_assembly.RAST.CDS.5166 or PH_S13_assembly.RAST.CDS.5166_mRNA) or (PH_S13_assembly.RAST.CDS.2808 or PH_S13_assembly.RAST.CDS.2808_mRNA)

316. isohexadecanoyl-lipoteichoic acid synthesis (n=24), linked, N-acetylglucosamine substituted, EC 2.7.8.-
   24 UDP-N-acetylglucosamine + Isohexadecanoyllipoteichoic acid (n=24), linked, unsubstituted ⇌ 24 UDP + Isohexadecanoyllipoteichoic acid (n=24), linked, N-acetyl-D-glucosamine  (cytosol)
   Genes: PH_S13_assembly.RAST.CDS.4880 or PH_S13_assembly.RAST.CDS.4880_mRNA

317. Lysophospholipase L2 (2-acylglycerophosphotidate, n-C14:1), EC 3.1.1.5
   H2O + 2-tetradec-7-enoyl-sn-glycerol 3-phosphate → 2 H+ + Glycerol-3-phosphate + tetradecenoate  (cytosol)
   Genes: PH_S13_assembly.RAST.CDS.3347 or PH_S13_assembly.RAST.CDS.3347_mRNA or PH_S13_assembly.RAST.CDS.5737

318. murein D,D-endopeptidase (murein4px4px4p) (periplasm)
   H2O + three disacharide linked murein units (tetrapeptide crosslinked tetrapeptide (A2pm->D-ala) & tetrapeptide corsslinked tetrapeptide (A2pm->D-ala)) (middle of chain) ⇌ three disacharide linked murein units (tetrapeptide crosslinked tetrapeptide (A2pm->D-ala), one uncrosslinked tetrapaptide) (middle of chain)  (cytosol)
   Genes: PH_S13_assembly.RAST.CDS.2983 or PH_S13_assembly.RAST.CDS.2983_mRNA or PH_S13_assembly.RAST.CDS.4342 or PH_S13_assembly.RAST.CDS.4342_mRNA

319. murein D,D-endopeptidase (murein5px4p) (periplasm)
   H2O + two disacharide linked murein units, pentapeptide crosslinked tetrapeptide (A2pm->D-ala) (middle of chain) ⇌ two linked disacharide pentapeptide and tetrapeptide murein units (uncrosslinked, middle of chain)  (cytosol)
   Genes: PH_S13_assembly.RAST.CDS.1034 or PH_S13_assembly.RAST.CDS.1034_mRNA

320. diacylglycerol kinase (n-C12:0), EC 2.7.1.107
   ATP + 1,2-Diacyl-sn-glycerol didodecanoyl → ADP + 1,2-didodecanoyl-sn-glycerol 3-phosphate  (cytosol)
   Genes: PH_S13_assembly.RAST.CDS.2101 or PH_S13_assembly.RAST.CDS.2101_mRNA

321. CDP-diacylglycerol synthetase (n-C12:0), EC 2.7.7.41
   CTP + 1,2-didodecanoyl-sn-glycerol 3-phosphate → PPi + H+ + CDP-1,2-didodecanoylglycerol  (cytosol)
   Genes: PH_S13_assembly.RAST.CDS.2142 or PH_S13_assembly.RAST.CDS.2142_mRNA or PH_S13_assembly.RAST.CDS.3128 or PH_S13_assembly.RAST.CDS.3128_mRNA

322. FMNH2-dependent monooxygenase, EC 1.14.14.5
   O2 + FMNH2 + Isethionate → H2O + FMN + H+ + Sulfite + Glycolaldehyde  (cytosol)
   Genes: PH_S13_assembly.RAST.CDS.2543 or PH_S13_assembly.RAST.CDS.2543_mRNA or PH_S13_assembly.RAST.CDS.3323 or PH_S13_assembly.RAST.CDS.3323_mRNA or PH_S13_assembly.RAST.CDS.5331 or PH_S13_assembly.RAST.CDS.5331_mRNA

323. 6-methyl-3-oxo-heptanoyl-ACP:NADP+ oxidoreductase, EC 1.1.1.0
   NADPH + H+ + 6-methyl-3-oxo-heptanoyl-ACP ⇌ NADP + 6-methyl-3-hydroxy-heptanoyl-ACP  (cytosol)
   Genes: PH_S13_assembly.RAST.CDS.142 or PH_S13_assembly.RAST.CDS.142_mRNA

324. Gp4G hydrolase
   H2O + GppppG ⇌ 2 GDP  (cytosol)
   Genes: PH_S13_assembly.RAST.CDS.6127 or PH_S13_assembly.RAST.CDS.6127_mRNA

325. 8-methyl-trans-non-2-enoyl-ACP:NAD+ oxidoreductase (A-specific), EC 1.3.1.0
   NADH + H+ + 8-methyl-trans-non-2-enoyl-ACP → NAD + 8-methyl-nonanoyl-ACP  (cytosol)
   Genes: PH_S13_assembly.RAST.CDS.384 or PH_S13_assembly.RAST.CDS.384_mRNA

326. Undecaprenyl-diphospho-N-acetylmuramoyl-(N-acetylglucosamine)-, EC 6.3.1.2
   ATP + NH3 + Undecaprenyl-diphospho-N-acetylmuramoyl--N-acetylglucosamine-L-ala-D-glu-meso-2-6-diaminopimeloyl-D-ala-D-ala → ADP + Phosphate + H+ + Undecaprenyl-diphospho-N-acetylmuramoyl-(N-acetylglucosamine)-L-alanyl-D-glutaminyl-meso-2,6-diaminopimeloyl-D-alanyl-D-alanine  (cytosol)
   Genes: PH_S13_assembly.RAST.CDS.1463 or PH_S13_assembly.RAST.CDS.1463_mRNA

327. mRNA synthesis
   0.524496 ATP + 0.644609 GTP + 0.400378 CTP + 0.432409 UTP → mRNA + 2.00189 PPi  (cytosol)
   Genes: (PH_S13_assembly.RAST.CDS.6139 or PH_S13_assembly.RAST.CDS.6139_mRNA) and PH_S13_assembly.RAST.CDS.4841 and (PH_S13_assembly.RAST.CDS.4258 or PH_S13_assembly.RAST.CDS.4258_mRNA) and (PH_S13_assembly.RAST.CDS.2280 or PH_S13_assembly.RAST.CDS.2280_mRNA) and (PH_S13_assembly.RAST.CDS.3689 or PH_S13_assembly.RAST.CDS.3689_mRNA) and (PH_S13_assembly.RAST.CDS.5136 or PH_S13_assembly.RAST.CDS.5136_mRNA) and (PH_S13_assembly.RAST.CDS.1845 or PH_S13_assembly.RAST.CDS.1845_mRNA or PH_S13_assembly.RAST.CDS.4226 or PH_S13_assembly.RAST.CDS.4226_mRNA or PH_S13_assembly.RAST.CDS.4227 or PH_S13_assembly.RAST.CDS.4227_mRNA)

328. acyl-CoA dehydrogenase (dodecanoyl-CoA)
   NADH + H+ + (2E)-Dodecenoyl-CoA → NAD + Lauroyl-CoA  (cytosol)
   Genes: PH_S13_assembly.RAST.CDS.1049 or PH_S13_assembly.RAST.CDS.1049_mRNA or PH_S13_assembly.RAST.CDS.581 or PH_S13_assembly.RAST.CDS.581_mRNA

329. Maltodextrin phosphorylase (maltohexaose)
   Phosphate + Maltohexaose ⇌ Glucose-1-phosphate + Maltopentaose  (cytosol)
   Genes: PH_S13_assembly.RAST.CDS.1467 or PH_S13_assembly.RAST.CDS.1467_mRNA

330. Maltodextrin phosphorylase (maltopentaose)
   Phosphate + Maltopentaose ⇌ Glucose-1-phosphate + Maltotetraose  (cytosol)
   Genes: PH_S13_assembly.RAST.CDS.1467 or PH_S13_assembly.RAST.CDS.1467_mRNA

331. 1 4 alpha glucan branching enzyme
   Phosphate + Glycogen ⇌ Glucose-1-phosphate + glycogen(n-1)  (cytosol)
   Genes: PH_S13_assembly.RAST.CDS.1467 or PH_S13_assembly.RAST.CDS.1467_mRNA

332. glycogen synthase (ADPGlc), EC 2.4.1.21
   ADPglucose + glycogen(n-1) ⇌ ADP + Glycogen  (cytosol)
   Genes: PH_S13_assembly.RAST.CDS.2361 or PH_S13_assembly.RAST.CDS.2361_mRNA

333. 3-hydroxyacyl-[acyl-carrier-protein] dehydratase (n-C14:1), EC 4.2.1.61
   (R)-3-hydroxy-cis-myristol-7-eoyl-[acyl-carrier protein] ⇌ H2O + trans-3-cis-7-myristoleoyl-[acyl-carrier protein]  (cytosol)
   Genes: PH_S13_assembly.RAST.CDS.5571 or (PH_S13_assembly.RAST.CDS.2136 or PH_S13_assembly.RAST.CDS.2136_mRNA)

334. 8-methyl-3-oxo-decanoyl-ACP:NADP+ oxidoreductase, EC 1.1.1.0
   NADPH + H+ + 8-methyl-3-oxo-decanoyl-ACP ⇌ NADP + 8-methyl-3-hydroxy-decanoyl-ACP  (cytosol)
   Genes: PH_S13_assembly.RAST.CDS.142 or PH_S13_assembly.RAST.CDS.142_mRNA

335. 8-methyl-3-hydroxy-decanoyl-ACP hydro-lyase, EC 4.2.1.0
   8-methyl-3-hydroxy-decanoyl-ACP ⇌ H2O + 8-methyl-trans-dec-2-enoyl-ACP  (cytosol)
   Genes: PH_S13_assembly.RAST.CDS.5571

336. 8-methyl-trans-dec-2-enoyl-ACP:NAD+ oxidoreductase (A-specific), EC 1.3.1.0
   NADH + H+ + 8-methyl-trans-dec-2-enoyl-ACP → NAD + 8-methyl-decanoyl-ACP  (cytosol)
   Genes: PH_S13_assembly.RAST.CDS.384 or PH_S13_assembly.RAST.CDS.384_mRNA

337. Acetamide amidohydrolase, EC 3.5.1.4
   H2O + Acetamide → NH3 + Acetate  (cytosol)
   Genes: PH_S13_assembly.RAST.CDS.2227 or PH_S13_assembly.RAST.CDS.2227_mRNA or PH_S13_assembly.RAST.CDS.2296 or PH_S13_assembly.RAST.CDS.2296_mRNA or PH_S13_assembly.RAST.CDS.6262

338. 4-methyl-3-oxo-hexanoyl-ACP:NADP+ oxidoreductase, EC 1.1.1.0
   NADPH + H+ + 4-methyl-3-oxo-hexanoyl-ACP ⇌ NADP + 4-methyl-3-hydroxy-hexanoyl-ACP  (cytosol)
   Genes: PH_S13_assembly.RAST.CDS.142 or PH_S13_assembly.RAST.CDS.142_mRNA

339. 4-methyl-3-hydroxy-hexanoyl-ACP hydro-lyase, EC 4.2.1.0
   4-methyl-3-hydroxy-hexanoyl-ACP ⇌ H2O + 4-methyl-trans-hex-2-enoyl-ACP  (cytosol)
   Genes: PH_S13_assembly.RAST.CDS.5571 or (PH_S13_assembly.RAST.CDS.2136 or PH_S13_assembly.RAST.CDS.2136_mRNA)

340. 4-methyl-trans-hex-2-enoyl-ACP:NAD+ oxidoreductase (A-specific), EC 1.3.1.0
   NADH + H+ + 4-methyl-trans-hex-2-enoyl-ACP → NAD + 4-methyl-hexanoyl-ACP  (cytosol)
   Genes: PH_S13_assembly.RAST.CDS.384 or PH_S13_assembly.RAST.CDS.384_mRNA

341. myristoyl-lipoteichoic acid synthesis (n=24), linked, N-acetylglucosamine substituted, EC 2.7.8.-
   24 UDP-N-acetylglucosamine + Myristoyllipoteichoic acid (n=24), linked, unsubstituted ⇌ 24 UDP + Myristoyllipoteichoic acid (n=24), linked, N-acetyl-D-glucosamine  (cytosol)
   Genes: PH_S13_assembly.RAST.CDS.4880 or PH_S13_assembly.RAST.CDS.4880_mRNA

342. protein dithiol NADP plus oxidoreductase, EC 1.8.1.8
   NADP + Protein dithiol ⇌ NADPH + H+ + Protein disulfide  (cytosol)
   Genes: PH_S13_assembly.RAST.CDS.1744 or PH_S13_assembly.RAST.CDS.1744_mRNA or PH_S13_assembly.RAST.CDS.4997 or PH_S13_assembly.RAST.CDS.4997_mRNA

343. 4-amino-2-methyl-5-phosphomethylpyrimidine synthetase
   H2O + NAD + AIR ⇌ NADH + 2 Formate + 4 H+ + 4-Amino-5-phosphomethyl-2-methylpyrimidine  (cytosol)
   Genes: PH_S13_assembly.RAST.CDS.1611 or PH_S13_assembly.RAST.CDS.1611_mRNA

344. isotetradecanoyl-Diacylglycerol kinase, EC 2.7.1.107
   ATP + 1,2-Diisotetradecanoyl-sn-glycerol ⇌ ADP + 1,2-diisotetradecanoyl-sn-glycerol 3-phosphate  (cytosol)
   Genes: PH_S13_assembly.RAST.CDS.2101 or PH_S13_assembly.RAST.CDS.2101_mRNA

345. isotetradecanoyl-phosphatidate cytidylyltransferase, EC 2.7.7.41
   CTP + 1,2-diisotetradecanoyl-sn-glycerol 3-phosphate → PPi + H+ + CDP-1,2-diisotetradecanoylglycerol  (cytosol)
   Genes: PH_S13_assembly.RAST.CDS.2142 or PH_S13_assembly.RAST.CDS.2142_mRNA or PH_S13_assembly.RAST.CDS.3128 or PH_S13_assembly.RAST.CDS.3128_mRNA

346. Methylamine:(acceptor) oxidoreductase (deaminating), EC 1.4.99.3
   H2O + Methanamine → NH3 + Formaldehyde + 2 H+  (cytosol)
   Genes: (PH_S13_assembly.RAST.CDS.5307 or PH_S13_assembly.RAST.CDS.5307_mRNA) or (PH_S13_assembly.RAST.CDS.5304 or PH_S13_assembly.RAST.CDS.5304_mRNA)

347. 10-methyl-3-oxo-dodecanoyl-ACP:NADP+ oxidoreductase, EC 1.1.1.0
   NADPH + H+ + 10-methyl-3-oxo-dodecanoyl-ACP ⇌ NADP + 10-methyl-3-hydroxy-dodecanoyl-ACP  (cytosol)
   Genes: PH_S13_assembly.RAST.CDS.142 or PH_S13_assembly.RAST.CDS.142_mRNA

348. 10-methyl-3-hydroxy-dodecanoyl-ACP hydro-lyase, EC 4.2.1.0
   10-methyl-3-hydroxy-dodecanoyl-ACP ⇌ H2O + 10-methyl-trans-dodec-2-enoyl-ACP  (cytosol)
   Genes: PH_S13_assembly.RAST.CDS.5571 or (PH_S13_assembly.RAST.CDS.2136 or PH_S13_assembly.RAST.CDS.2136_mRNA)

349. 10-methyl-trans-dodec-2-enoyl-ACP:NAD+ oxidoreductase (A-specific), EC 1.3.1.0
   NADH + H+ + 10-methyl-trans-dodec-2-enoyl-ACP → NAD + 10-methyl-dodecanoyl-ACP  (cytosol)
   Genes: PH_S13_assembly.RAST.CDS.384 or PH_S13_assembly.RAST.CDS.384_mRNA

350. 12-methyl-3-oxo-tridecanoyl-ACP:NADP+ oxidoreductase, EC 1.1.1.0
   NADPH + H+ + 12-methyl-3-oxo-tridecanoyl-ACP ⇌ NADP + 12-methyl-3-hydroxy-tridecanoyl-ACP  (cytosol)
   Genes: PH_S13_assembly.RAST.CDS.142 or PH_S13_assembly.RAST.CDS.142_mRNA

351. isotetradecanoyl-lipoteichoic acid synthesis (n=24), linked, N-acetylglucosamine substituted, EC 2.7.8.-
   24 UDP-N-acetylglucosamine + Isotetradecanoyllipoteichoic acid (n=24), linked, unsubstituted ⇌ 24 UDP + Isotetradecanoyllipoteichoic acid (n=24), linked, N-acetyl-D-glucosamine  (cytosol)
   Genes: PH_S13_assembly.RAST.CDS.4880 or PH_S13_assembly.RAST.CDS.4880_mRNA

352. polyphosphate kinase, EC 2.7.4.1
   ATP + PPi + H+ ⇌ ADP + Triphosphate  (cytosol)
   Genes: PH_S13_assembly.RAST.CDS.3275 or PH_S13_assembly.RAST.CDS.3275_mRNA

353. Triphosphate phosphohydrolase, EC 3.6.1.1, 3.6.1.25
   H2O + Triphosphate → Phosphate + PPi + 2 H+  (cytosol)
   Genes: PH_S13_assembly.RAST.CDS.3314 or PH_S13_assembly.RAST.CDS.3314_mRNA

354. adenylate kinase (Inorganic triphosphate)
   AMP + Triphosphate ⇌ ADP + PPi  (cytosol)
   Genes: PH_S13_assembly.RAST.CDS.2179 or PH_S13_assembly.RAST.CDS.2179_mRNA

355. rxn42230_c0, EC 2.5.1.17
   2 ATP + Reduced-Flavoproteins + 2 Cbi(II) ⇌ 3 H+ + 2 Triphosphate + 2 Adenosyl cobinamide + Oxidized-Flavoproteins  (cytosol)
   Genes: PH_S13_assembly.RAST.CDS.2835 or (PH_S13_assembly.RAST.CDS.5667 or PH_S13_assembly.RAST.CDS.5667_mRNA)

356. Nucleoside triphosphate pyrophosphorylase (dttp), EC 3.6.1.-
   H2O + TTP → PPi + 2 H+ + dTMP  (cytosol)
   Genes: PH_S13_assembly.RAST.CDS.5566 or PH_S13_assembly.RAST.CDS.5566_mRNA

357. diacylglycerol kinase (n-C14:0), EC 2.7.1.107
   ATP + 1,2-Diacyl-sn-glycerol ditetradecanoyl → ADP + 1,2-ditetradecanoyl-sn-glycerol 3-phosphate  (cytosol)
   Genes: PH_S13_assembly.RAST.CDS.2101 or PH_S13_assembly.RAST.CDS.2101_mRNA

358. Amylomaltase (maltohexaose), EC 2.4.1.25
   Maltose + Maltohexaose ⇌ D-Glucose + Maltoheptaose  (cytosol)
   Genes: PH_S13_assembly.RAST.CDS.2359 or PH_S13_assembly.RAST.CDS.2359_mRNA

359. 4-(phosphonooxy)threonine:NAD oxidoreductase, EC 1.1.1.262
   NAD + 4-(Phosphonooxy)-threonine → NADH + CO2 + 3-Amino-2-oxopropyl phosphate  (cytosol)
   Genes: PH_S13_assembly.RAST.CDS.1873 or PH_S13_assembly.RAST.CDS.1873_mRNA or PH_S13_assembly.RAST.CDS.6124 or PH_S13_assembly.RAST.CDS.6124_mRNA

360. diacylglycerol kinase (n-C16:1), EC 2.7.1.107
   ATP + 1,2-Diacyl-sn-glycerol dihexadec-9-enoyl → ADP + 1,2-dihexadec-9-enoyl-sn-glycerol 3-phosphate  (cytosol)
   Genes: PH_S13_assembly.RAST.CDS.2101 or PH_S13_assembly.RAST.CDS.2101_mRNA

361. CDP-diacylglycerol synthetase (n-C16:1), EC 2.7.7.41
   CTP + 1,2-dihexadec-9-enoyl-sn-glycerol 3-phosphate → PPi + H+ + CDP-1,2-dihexadec-9-enoylglycerol  (cytosol)
   Genes: PH_S13_assembly.RAST.CDS.2142 or PH_S13_assembly.RAST.CDS.2142_mRNA or PH_S13_assembly.RAST.CDS.3128 or PH_S13_assembly.RAST.CDS.3128_mRNA

362. 4 amino 4 deoxy alpha L arabinopyranosyl ditrans octacis undecaprenyl phosphate lipid IVA 4 amino 4 deoxy beta L arabinopyranosyltransferase, EC 2.4.2.43
   Lipid IV(A) + Undecaprenyl phosphate alpha-L-Ara4N ⇌ (2Z,6Z,10Z,14Z,18Z,22Z,26Z,30Z,34E,38E)-3,7,11,15,19,23,27,31,35,39,43-undecamethyltetratetraconta-2,6,10,14,18,22,26,30,34,38,42-undecaen-1-yl phosphate + Lipid IIA  (cytosol)
   Genes: PH_S13_assembly.RAST.CDS.2382 or PH_S13_assembly.RAST.CDS.2392

363. trans,trans,cis-geranylgeranyl-diphosphate:isopentenyl-diphosphategeranylgeranylcistransferase, EC 2.5.1.-, 2.5.1.31
   Isopentenyldiphosphate + trans,trans,cis-Geranylgeranyl diphosphate → PPi + H+ + ditrans,dicis-Pentaprenyl diphosphate  (cytosol)
   Genes: PH_S13_assembly.RAST.CDS.2143 or PH_S13_assembly.RAST.CDS.2143_mRNA

364. ditrans,dicis-pentaprenyl-diphosphate:isopentenyl-diphosphatepentaprenylcistransferase, EC 2.5.1.-, 2.5.1.31
   Isopentenyldiphosphate + ditrans,dicis-Pentaprenyl diphosphate → PPi + H+ + ditrans,tricis-Hexaprenyl diphosphate  (cytosol)
   Genes: PH_S13_assembly.RAST.CDS.2143 or PH_S13_assembly.RAST.CDS.2143_mRNA

365. ditrans,tricis-hexaprenyl-diphosphate:isopentenyl-diphosphatehexaprenylcistransferase, EC 2.5.1.-, 2.5.1.31
   Isopentenyldiphosphate + ditrans,tricis-Hexaprenyl diphosphate → PPi + H+ + ditrans,tetracis-Heptaprenyl diphosphate  (cytosol)
   Genes: PH_S13_assembly.RAST.CDS.2143 or PH_S13_assembly.RAST.CDS.2143_mRNA

366. ditrans,tetracis-heptaprenyl-diphosphate:isopentenyl-diphosphateheptaprenylcistransferase, EC 2.5.1.-, 2.5.1.31
   Isopentenyldiphosphate + ditrans,tetracis-Heptaprenyl diphosphate → PPi + H+ + ditrans,pentacis-Octaprenyl diphosphate  (cytosol)
   Genes: PH_S13_assembly.RAST.CDS.2143 or PH_S13_assembly.RAST.CDS.2143_mRNA

367. ditrans,pentacis-octaprenyl-diphosphate:isopentenyl-diphosphateoctaprenylcistransferase, EC 2.5.1.-, 2.5.1.31
   Isopentenyldiphosphate + ditrans,pentacis-Octaprenyl diphosphate → PPi + H+ + ditrans,hexacis-Nonaprenyl diphosphate  (cytosol)
   Genes: PH_S13_assembly.RAST.CDS.2143 or PH_S13_assembly.RAST.CDS.2143_mRNA

368. ditrans,hexacis-nonaprenyl-diphosphate:isopentenyl-diphosphatenonaprenylcistransferase, EC 2.5.1.-, 2.5.1.31
   Isopentenyldiphosphate + ditrans,hexacis-Nonaprenyl diphosphate → PPi + H+ + all trans Decaprenyl diphosphate  (cytosol)
   Genes: PH_S13_assembly.RAST.CDS.2143 or PH_S13_assembly.RAST.CDS.2143_mRNA

369. di trans poly cis decaprenyl diphosphate isopentenyl diphosphate undecaprenylcistransferase, EC 2.5.1.-, 2.5.1.31
   Isopentenyldiphosphate + all trans Decaprenyl diphosphate → PPi + H+ + Bactoprenyl diphosphate  (cytosol)
   Genes: PH_S13_assembly.RAST.CDS.2143 or PH_S13_assembly.RAST.CDS.2143_mRNA

370. enterochelin synthase
   3 (2,3-Dihydroxybenzoyl)adenylate + 3 (L-Seryl)adenylate ⇌ 6 AMP + 9 H+ + Enterobactin  (cytosol)
   Genes: PH_S13_assembly.RAST.CDS.5538

371. sul00008 c
   L-Lactate + DsrC-disulfide-form → DsrC-L-Cysteine + Pyruvate  (cytosol)
   Genes: (PH_S13_assembly.RAST.CDS.3664 or PH_S13_assembly.RAST.CDS.3664_mRNA) and (PH_S13_assembly.RAST.CDS.3663 or PH_S13_assembly.RAST.CDS.3663_mRNA) and (PH_S13_assembly.RAST.CDS.3662 or PH_S13_assembly.RAST.CDS.3662_mRNA)

372. Flavodoxin NADP plus reductase, EC 1.18.1.2, 1.19.1.1
   NADP + H+ + Reduced-flavodoxins ⇌ NADPH + Oxidized-flavodoxins  (cytosol)
   Genes: (PH_S13_assembly.RAST.CDS.111 or PH_S13_assembly.RAST.CDS.5317) and (PH_S13_assembly.RAST.CDS.2099 or PH_S13_assembly.RAST.CDS.4415)

373. rxn04132
   H2O + 5-Hydroxyisourate → CO2 + H+ + (R)-Allantoin  (cytosol)
   Genes: unknown gene

374. ATP aminohydrolase, EC 3.5.4.18
   H2O + ATP + H+ → NH3 + ITP  (cytosol)
   Genes: unknown gene

375. rxn04133
   H2O + 5-Hydroxyisourate → CO2 + H+ + Allantoin  (cytosol)
   Genes: unknown gene

376. enterobactin Fe(III) binding (spontaneous)
   Enterobactin + fe3 ⇌ Fe-enterochlin  (extracellular)
   Genes: unknown gene

377. O-Succinylbenzoyl-CoA 1,4-dihydroxy-2-naphthoate-lyase, EC 4.1.3.36
   Succinylbenzoyl-CoA → CoA + 1-4-Dihydroxy-2-naphthoate  (cytosol)
   Genes: unknown gene

378. protoporphyrinogen oxidase (anaerobic), EC 1.3.3.4
   3 Fumarate + ProtoporphyrinogenIX → 3 Succinate + Protoporphyrin  (cytosol)
   Genes: unknown gene

379. trans-hexaprenyltranstransferase, EC 2.5.1.-, 2.5.1.30
   all-trans-Hexaprenyl diphosphate + Isopentenyldiphosphate → PPi + H+ + all-trans-Heptaprenyl diphosphate  (cytosol)
   Genes: PH_S13_assembly.RAST.CDS.2255

380. rxn12008, EC 2.5.1.-
   all-trans-Heptaprenyl diphosphate + Isopentenyldiphosphate → PPi + H+ + Farnesylfarnesylgeraniol  (cytosol)
   Genes: PH_S13_assembly.RAST.CDS.2255

381. 2-octaprenyl-6-methoxyphenol hydroxylase
   0.5 O2 + 2-Octaprenyl-6-methoxyphenol → 2-Octaprenyl-6-methoxy-1,4-benzoquinol  (cytosol)
   Genes: unknown gene

382. 2-Octaprenyl-3-methyl-6-methoxy-1,4-benzoquinol hydroxylase
   0.5 O2 + 2-Octaprenyl3-methyl-6-methoxy- 1,4-benzoquinol → 2-Octaprenyl-3-methyl-5-hydroxy-6-methoxy-1,4-benzoquinol  (cytosol)
   Genes: unknown gene

383. methyisocitrate lyase, mitochondrial, EC 4.1.3.30
   2-Methylcitrate → Pyruvate + Succinate  (cytosol)
   Genes: PH_S13_assembly.RAST.CDS.363

384. biotin-carboxyl-carrier-protein:carbon-dioxide ligase (ADP-forming), EC 6.3.4.14
   ATP + H2CO3 + Holo-[carboxylase] → ADP + Phosphate + H+ + Carboxybiotin-carboxyl-carrier protein  (cytosol)
   Genes: (PH_S13_assembly.RAST.CDS.1741 or PH_S13_assembly.RAST.CDS.1741_mRNA) and PH_S13_assembly.RAST.CDS.4217 and (PH_S13_assembly.RAST.CDS.1742 or PH_S13_assembly.RAST.CDS.1742_mRNA)

385. Acetyl-CoA:carbon-dioxide ligase (ADP-forming), EC 6.4.1.2
   Acetyl-CoA + Carboxybiotin-carboxyl-carrier protein → Malonyl-CoA + Holo-[carboxylase]  (cytosol)
   Genes: (PH_S13_assembly.RAST.CDS.2131 or PH_S13_assembly.RAST.CDS.2131_mRNA) and (PH_S13_assembly.RAST.CDS.3147 or PH_S13_assembly.RAST.CDS.3147_mRNA)